Methylglyoxal Metabolism in Synechocystis sp. PCC 6803
Subsystem of model_without_propensities (StochSS/GillesPy2), a genome-scale metabolic model of Synechocystis sp. PCC 6803. It holds 3 reactions and 4 genes.
The model file names no subsystems; reactions are grouped by the subsystem or pathway that their identifiers have in BiGG, VMH, KEGG or MetaCyc, so a group may be only a fragment of its pathway.

- Dihydroxyacetone phosphate => Methylglyoxal + Phosphate in the cytosplasm. methylglyoxal synthase (EC 4.2.3.3), encoded by sll0036.
- Reduced glutathione + Methylglyoxal <=> (R)-S-Lactoylglutathione in the cytosplasm. lactoylglutathione lyase (EC 4.4.1.5), encoded by slr0381.
- H2O + (R)-S-Lactoylglutathione => Reduced glutathione + H+ + D-Lactate in the cytosplasm. hydroxyacylglutathione hydrolase (EC 3.1.2.6), encoded by sll1019 or slr1259.

Genes: sll1019, slr1259, sll0036, slr0381